One subsystem of AGORA2 Acinetobacter junii NIPH 182, a genome-scale metabolic model of Acinetobacter junii NIPH 182, version 2.01: 12 reactions and 9 genes.

- apoprotein + CoA -> acyl carrier protein + H+ + adenosine 3,5-bismonophosphate(4-) in the cytosol. acyl-carrier protein synthase (EC 2.7.8.7), no gene assigned. MetaNetX MNXR81542.
- ATP + pantetheine <-> ADP + H+ + Pantetheine 4-phosphate in the cytosol. ATP:Pantothenate 4-Phosphotransferase (EC 2.7.1.33), encoded by 1217665.3.983_9.peg. MetaNetX MNXR5843.
- ATP + H+ + Pantetheine 4-phosphate -> Dephospho-CoA + Diphosphate in the cytosol. Phosphopantetheine Adenylyltransferase (Ec 2.7.7.3), encoded by 1217665.3.1045_15.peg. MetaNetX MNXR4514.
- ATP + Dephospho-CoA -> ADP + CoA + H+ in the cytosol. Dephospho Coenzyme A Kinase (EC 2.7.1.24), encoded by 1217665.3.2925_12.peg. Rhea 18248; KEGG R00130; MetaNetX MNXR97762.
- 2-Dehydropantoate <-> 3-methyl-2-oxobutanoate + formaldehyde in the cytosol. 2 dehydropantoate formaldehyde lyase 3 methyl 2 oxobutanoate forming, encoded by F949_RS11405. MetaNetX MNXR7147.
- 3-methyl-2-oxobutanoate + H2O + 5,10-Methylenetetrahydrofolate -> 2-Dehydropantoate + 5,6,7,8-Tetrahydrofolate in the cytosol. 3-methyl-2-oxobutanoate hydroxymethyltransferase (EC 2.1.2.11), encoded by 1217665.3.2403.peg. MetaNetX MNXR3626.
- 2-Dehydropantoate + H+ + NADPH -> NADP+ + (R)-Pantoate in the cytosol. 2-dehydropantoate 2-reductase (EC 1.1.1.169), encoded by 1217665.3.1816.peg.
- beta-alanine + ATP + (R)-Pantoate -> AMP + H+ + (R)-Pantothenate + Diphosphate in the cytosol. pantothenate synthase (EC 6.3.2.1), encoded by 1217665.3.2404.peg. MetaNetX MNXR4088.
- ATP + (R)-Pantothenate -> D-4-Phosphopantothenate + ADP + H+ in the cytosol. Pantothenate Kinase (EC 2.7.1.33), encoded by 1217665.3.983_9.peg. Rhea 16376; KEGG R03018; MetaNetX MNXR103050.
- D-4-Phosphopantothenate + ATP + L-cysteine -> N-((R)-4-Phosphopantothenoyl)-L-cysteine + AMP + H+ + Diphosphate in the cytosol. Phosphopantothenate-Cysteine Ligase (EC 6.3.2.-, 6.3.2.5), encoded by F949_RS11935. Rhea 25159; KEGG R04230; MetaNetX MNXR103120.
- N-((R)-4-Phosphopantothenoyl)-L-cysteine + H+ -> CO2 + Pantetheine 4-phosphate in the cytosol. Phosphopantothenoylcysteine Decarboxylase (EC 4.1.1.36), encoded by 1217665.3.2336.peg. Rhea 16796; KEGG R03269; MetaNetX MNXR103098.
- D-4-Phosphopantothenate + CTP + L-cysteine -> N-((R)-4-Phosphopantothenoyl)-L-cysteine + CMP + H+ + Diphosphate in the cytosol. (R)-4-Phosphopantothenate:L-Cysteine Ligase Ec:6.3.2.5, encoded by 1217665.3.2336.peg. MetaNetX MNXR4400.

Subsystem: CoA synthesis